Lactobacillus_SEED_model (zimmmermann-kogadeeva-group/GEMsembler): genome-scale metabolic model of an organism or community that the file does not name
File modelseed_model.xml.gz in the GitHub repository zimmmermann-kogadeeva-group/GEMsembler.

The model has 1186 reactions, 1325 metabolites and 714 genes. Metabolites by compartment: cytosol_0 1159, extracellular_0 166.
The model file names no subsystems; reactions are grouped by the subsystem or pathway that their identifiers have in BiGG, VMH, KEGG or MetaCyc, so a group may be only a fragment of its pathway.

Subsystems (reactions, genes):
- Reactions with no subsystem: 352, 273
- Transport: 96, 118
- Exchange and demand reactions: 86, 0
- Purine metabolism: 49, 43
- Pyrimidine metabolism: 44, 39
- Glycolysis / Gluconeogenesis: 22, 44
- Glycine, serine and threonine metabolism: 22, 33
- Arginine and proline metabolism: 19, 19
- Fatty acid biosynthesis: 18, 5
- Porphyrin and chlorophyll metabolism: 18, 4
- Cysteine and methionine metabolism: 17, 19
- Amino sugar and nucleotide sugar metabolism: 17, 22
- Galactose metabolism: 16, 22
- Phenylalanine, tyrosine and tryptophan biosynthesis: 16, 17
- Pentose phosphate pathway: 16, 28
- Histidine metabolism: 15, 15
- Alanine, aspartate and glutamate metabolism: 14, 20
- Pentose and glucuronate interconversions: 13, 18
- Pantothenate and CoA biosynthesis: 11, 7
- Glycerophospholipid metabolism: 11, 13
- One carbon pool by folate: 11, 8
- Folate biosynthesis: 10, 8
- Starch and sucrose metabolism: 10, 15
- Pyruvate metabolism: 10, 22
- Propanoate metabolism: 9, 17
- Terpenoid backbone biosynthesis: 9, 11
- Vitamin B6 metabolism: 9, 6
- Fructose and mannose metabolism: 9, 13
- Sphingolipid metabolism: 8, 5
- Streptomycin biosynthesis: 8, 9
- Thiamine metabolism: 8, 7
- Glyoxylate and dicarboxylate metabolism: 8, 7
- Nicotinate and nicotinamide metabolism: 8, 9
- Peptidoglycan biosynthesis: 7, 5
- Lysine biosynthesis: 7, 4
- Naphthalene degradation: 7, 7
- Ubiquinone and other terpenoid-quinone biosynthesis: 7, 8
- Primary bile acid biosynthesis: 6, 6
- Anthocyanin biosynthesis: 6, 1
- Glutathione metabolism: 5, 6
- Riboflavin metabolism: 5, 4
- Tyrosine metabolism: 5, 12
- Aminobenzoate degradation: 5, 3
- beta-Alanine metabolism: 4, 5
- Atrazine degradation: 4, 3
- Geraniol degradation: 4, 3
- Retinol metabolism: 4, 6
- Carbon fixation in photosynthetic organisms: 4, 9
- Glycerolipid metabolism: 4, 9
- Methane metabolism: 3, 5
- Phenylalanine metabolism: 3, 4
- Phosphonate and phosphinate metabolism: 3, 3
- Taurine and hypotaurine metabolism: 3, 7
- Inositol phosphate metabolism: 3, 2
- Lysine degradation: 3, 2
- Valine, leucine and isoleucine degradation: 3, 1
- Drug metabolism - other enzymes: 3, 3
- Drug metabolism - cytochrome P450: 3, 5
- Tryptophan metabolism: 3, 3
- D-Glutamine and D-glutamate metabolism: 3, 2
- Limonene and pinene degradation: 2, 2
- Ascorbate and aldarate metabolism: 2, 2
- Steroid biosynthesis: 2, 1
- Arachidonic acid metabolism: 2, 1
- Ether lipid metabolism: 2, 1
- superpathway of chorismate metabolism: 2, 2
- Polycyclic aromatic hydrocarbon degradation: 2, 2
- Chloroalkane and chloroalkene degradation: 2, 5
- Fatty Acid Degradation: 2, 5
- D-Alanine metabolism: 2, 2
- aerobic respiration I (cytochrome c): 2, 2
- Carotenoid biosynthesis: 2, 2
- Glycosphingolipid biosynthesis - ganglio series: 2, 2
- Benzoate degradation: 2, 1
- Zeatin biosynthesis: 2, 1
- Biosynthesis of siderophore group nonribosomal peptides: 1, 1
- S-adenosyl-L-methionine cycle I: 1, 1
- superpathway of purines degradation in plants: 1, 1
- homospermidine biosynthesis: 1, 1
- (aminomethyl)phosphonate degradation: 1, 1
- Tropane, piperidine and pyridine alkaloid biosynthesis: 1, 1
- 2-deoxy-D-glucose 6-phosphate degradation: 1, 1
- pyruvate fermentation to opines: 1, 2
- L-proline biosynthesis II (from arginine): 1, 4
- poly(ribitol phosphate) wall teichoic acid biosynthesis I (B. subtilis): 1, 1
- fructan biosynthesis: 1, 2
- glycerol degradation I: 1, 5
- citrate lyase activation: 1, 1
- Clavulanic acid biosynthesis: 1, 2
- Synthesis and degradation of ketone bodies: 1, 1
- 1,3-propanediol biosynthesis (engineered): 1, 1
- Lipoic acid metabolism: 1, 2
- succinoglycan biosynthesis: 1, 3
- Selenocompound metabolism: 1, 1
- Flavone and flavonol biosynthesis: 1, 2
- Butanoate metabolism: 1, 1
- rubber biosynthesis: 1, 1
- Nitrogen metabolism: 1, 1
- sophoraflavanone G biosynthesis: 1, 1
- galactitol degradation: 1, 1
- glycerol degradation V: 1, 4
- heterolactic fermentation: 1, 2
- ATP biosynthesis: 1, 5
- Penicillin and cephalosporin biosynthesis: 1, 1
- Citrate cycle (TCA cycle): 1, 1
- Lipopolysaccharide biosynthesis: 1, 1
- superpathway of methylglyoxal degradation: 1, 2
- dibenzothiophene desulfurization: 1, 4
- lactose degradation II: 1, 1
- Cyanoamino acid metabolism: 1, 1
- ophiobolin F biosynthesis: 1, 2
- Metabolism of xenobiotics by cytochrome P450: 1, 5
- L-methionine salvage from L-homocysteine: 1, 1
- L-lysine biosynthesis V: 1, 2
- Sesquiterpenoid and triterpenoid biosynthesis: 1, 1
- Carbon fixation pathways in prokaryotes: 1, 1
- Styrene degradation: 1, 1
- C5-Branched dibasic acid metabolism: 1, 1
- sedoheptulose bisphosphate bypass: 1, 3
- pentose phosphate pathway (oxidative branch) I: 1, 1
- superpathway of pentose and pentitol degradation: 1, 1
- enterobacterial common antigen biosynthesis: 1, 0
- L-isoleucine degradation I: 1, 0
- Sulfur metabolism: 1, 0
- L-leucine degradation I: 1, 0

Biomass reaction GramPositiveBiomass auto biomass: 0.00180606 Peptidoglycan polymer (n subunits) + 0.00793966 K+ + 0.0424026 GTP + 0.00793966 Ubiquinone-8 + 0.00793966 5-Methyltetrahydrofolate + 0.00793966 Riboflavin + 0.00793966 fe3 + 41.2914 ATP + 0.148326 L-Aspartate + 0.00793966 10-Formyltetrahydrofolate + 0.261005 L-Glutamate + 0.0544956 L-Tryptophan + 0.00180606 Anteisoheptadecanoyllipoteichoic acid (n=24), linked, unsubstituted + 0.0134367 dATP + 0.00793966 Cl- + 0.186842 L-Threonine + 0.00180606 Isoheptadecanoyllipoteichoic acid (n=24), linked, unsubstituted + 0.113498 L-Methionine + 0.00793966 Ca2+ + 0.00793966 Siroheme + 0.0134367 TTP + 0.00793966 NAD + 0.00180606 Stearoyllipoteichoic acid (n=24), linked, glucose substituted + 0.00793966 Co2+ + 0.00793966 Calomide + 0.307716 L-Valine + 0.00180606 tcam + 0.00858713 Dianteisoheptadecanoylphosphatidylglycerol + 0.00858713 Stearoylcardiolipin (B. subtilis) + 0.161028 L-Proline + 0.00180606 Stearoyllipoteichoic acid (n=24), linked, D-alanine substituted + 0.00180606 Isoheptadecanoyllipoteichoic acid (n=24), linked, N-acetyl-D-glucosamine + 0.00180606 Isoheptadecanoyllipoteichoic acid (n=24), linked, D-alanine substituted + 0.00793966 Heme + DNA replication + 0.00793966 Tetrahydrofolate + Protein biosynthesis + 0.261005 L-Glutamine + 0.00858713 Isoheptadecanoylcardiolipin (B. subtilis) + 0.409331 Glycine + 0.176189 L-Phenylalanine + 0.267561 L-Alanine + 0.00793966 Fe2+ + 0.00793966 GSH + 0.00793966 CoA + 0.00180606 Anteisoheptadecanoyllipoteichoic acid (n=24), linked, N-acetyl-D-glucosamine + RNA transcription + 0.00793966 Pyridoxal phosphate + 0.00793966 S-Adenosyl-L-methionine + 0.00793966 Menaquinone 8 + 0.34746 L-Leucine + 0.00793966 Cu2+ + 0.056954 L-Cysteine + 0.148326 L-Asparagine + 0.00858713 Diisoheptadecanoylphosphatidylglycerol + 0.00180606 glycerol teichoic acid (n=45), linked, unsubstituted + 0.00793966 NADP + 0.00858713 Dianteisoheptadecanoylphosphatidylethanolamine + 0.216753 L-Serine + 0.00180606 Stearoyllipoteichoic acid (n=24), linked, unsubstituted + 0.0134367 dCTP + 0.193398 L-Arginine + 0.00858713 Anteisoheptadecanoylcardiolipin (B. subtilis) + 0.00180606 glycerol teichoic acid (n=45), linked, glucose substituted + 0.0819482 L-Histidine + 41.257 H+ + 0.00793966 FAD + 0.00793966 Mn2+ + 0.00793966 Mg + 0.00858713 phosphatidylethanolamine dioctadecanoyl + 0.00180606 Bactoprenyl diphosphate + 0.00793966 Zn2+ + 0.00180606 Stearoyllipoteichoic acid (n=24), linked, N-acetyl-D-glucosamine + 0.00180606 glycerol teichoic acid (n=45), linked, D-ala substituted + 0.0134367 dGTP + 0.00793966 Spermidine + 0.00793966 Sulfate + 0.00180606 Isoheptadecanoyllipoteichoic acid (n=24), linked, glucose substituted + 0.00180606 Anteisoheptadecanoyllipoteichoic acid (n=24), linked, glucose substituted + 0.11104 L-Tyrosine + 0.00858713 Phosphatidylglycerol dioctadecanoyl + 0.00793966 TPP + 0.0282247 UTP + 0.00793966 ACP + 0.270429 L-Isoleucine + 0.323695 L-Lysine + 0.00793966 Putrescine + 0.00858713 Diisoheptadecanoylphosphatidylethanolamine + 0.0261242 CTP + 0.00793966 2-Demethylmenaquinone 8 + 0.00180606 Anteisoheptadecanoyllipoteichoic acid (n=24), linked, D-alanine substituted => 41.2491 Phosphate + 0.184893 PPi + 0.00793966 Cobinamide + 0.00793966 apo-ACP + Biomass + 45.354 H2O + 41.257 ADP + 0.00722423 Peptidoglycan polymer (n-1 subunits) + 0.00793966 Dimethylbenzimidazole